One subsystem of Anaerotruncus_SEED_model (itsamit/BovineGut), a genome-scale metabolic model of an organism or community that the file does not name: 7 reactions and 6 genes.
The model file names no subsystems; reactions are grouped by the subsystem or pathway that their identifiers have in BiGG, VMH, KEGG or MetaCyc, so a group may be only a fragment of its pathway.

1. UDP N acetylmuramoyl L alanyl D glutamate L lysine gamma ligase ADP forming, EC 6.3.2.7
   ATP + L-Lysine + UDP-N-acetylmuramoyl-L-alanyl-D-glutamate <-> ADP + Phosphate + H+ + UDP-N-acetylmuramoyl-L-alanyl-D-glutamyl-L-lysine  (cytosol_0)
   Genes: fig|6666666.1104744.peg.2116

2. Undecaprenyl-diphosphate phosphohydrolase, EC 3.6.1.27
   H2O + Bactoprenyl diphosphate -> Phosphate + 2 H+ + Undecaprenylphosphate  (cytosol_0)
   Genes: fig|6666666.1104744.peg.1920

3. UDPMurAcoyl L Ala D gamma Glu L Lys D Ala D Ala undecaprenyl phosphate phospho N acetylmuramoyl pentapeptide transferase, EC 2.7.8.13
   Undecaprenylphosphate + UDPMurAc(oyl-L-Ala-D-gamma-Glu-L-Lys-D-Ala-D-Ala) <-> UMP + MurAc(oyl-L-Ala-D-gamma-Glu-L-Lys-D-Ala-D-Ala)-diphospho- undecaprenol  (cytosol_0)
   Genes: fig|6666666.1104744.peg.3300 or fig|6666666.1104744.peg.362

4. UDP N acetylmuramoyl L alanyl gamma D glutamyl meso 2 6 diaminopimeloyl D alanyl D alanine undecaprenyl phosphate phospho N acetylmuramoyl pentapeptide transferase, EC 2.7.8.13
   Undecaprenylphosphate + UDP-N-acetylmuramoyl-L-alanyl-D-glutamyl-6-carboxy-L-lysyl-D-alanyl- D-alanine <-> UMP + Undecaprenyl-diphospho-N-acetylmuramoyl-L-alanyl-D-glutamyl-meso-2-6-diaminopimeloyl-D-alanyl-D-alanine  (cytosol_0)
   Genes: fig|6666666.1104744.peg.362 or fig|6666666.1104744.peg.3300

5. UDP N acetyl D glucosamine undecaprenyl diphospho N acetylmuramoyl L alanyl gamma D glutamyl meso 2 6 diaminopimeloyl D alanyl D alanine 4 beta N acetylglucosaminlytransferase, EC 2.4.1.227
   UDP-N-acetylglucosamine + Undecaprenyl-diphospho-N-acetylmuramoyl-L-alanyl-D-glutamyl-meso-2-6-diaminopimeloyl-D-alanyl-D-alanine <-> UDP + Undecaprenyl-diphospho-N-acetylmuramoyl--N-acetylglucosamine-L-ala-D-glu-meso-2-6-diaminopimeloyl-D-ala-D-ala  (cytosol_0)
   Genes: fig|6666666.1104744.peg.3302

6. UDP N acetyl D glucosamine N acetyl alpha D muramyloyl L Ala gamma D Glu L Lys D Ala D Ala diphosphoundecaprenol 4 beta N acetylglucosaminlytransferase, EC 2.4.1.227
   UDP-N-acetylglucosamine + MurAc(oyl-L-Ala-D-gamma-Glu-L-Lys-D-Ala-D-Ala)-diphospho- undecaprenol <-> UDP + Undecaprenyl-diphospho-N-acetylmuramoyl-(N-acetylglucosamine)-L-alanyl-gamma-D-glutamyl-L-lysyl-D-alanyl-D-alanine  (cytosol_0)
   Genes: fig|6666666.1104744.peg.3302

7. Undecaprenyl diphospho N acetylmuramoyl N acetylglucosamine L alanyl gamma D glutamyl L lysyl D alanyl D alanine ammonia ligase ADP forming, EC 6.3.5.-
   ATP + NH3 + Undecaprenyl-diphospho-N-acetylmuramoyl-(N-acetylglucosamine)-L-alanyl-gamma-D-glutamyl-L-lysyl-D-alanyl-D-alanine -> ADP + Phosphate + H+ + Undecaprenyl-diphospho-N-acetylmuramoyl-(N-acetylglucosamine)-L-alanyl-D-isoglutaminyl-L-lysyl-D-alanyl-D-alanine  (cytosol_0)
   Genes: fig|6666666.1104744.peg.2829

Genes: fig|6666666.1104744.peg.3302, fig|6666666.1104744.peg.3300, fig|6666666.1104744.peg.362, fig|6666666.1104744.peg.2116, fig|6666666.1104744.peg.2829, fig|6666666.1104744.peg.1920

Subsystem: Peptidoglycan biosynthesis